# Alanine, aspartate and glutamate metabolism - Pseudoalteromonas sp. Xi13
KEGG pathway pxsi00250
Organism: Pseudoalteromonas sp. Xi13 (Prokaryotes > Bacteria > other Gammaproteobacteria > Pseudoalteromonas)
Genes are placed on KEGG's reference pathway by orthology. The organism may not use every step.
Only part of this genome's gene assignments is listed here.
Class: Metabolism > Amino acid metabolism

Reactions
* 2-Oxoglutaramate => 2-Oxoglutarate. 2-Oxoglutaramate + H2O <=> 2-Oxoglutarate + Ammonia (R00269, EC 3.5.1.3). Catalysed by omega-amidase: EJ103_15975.
* L-Glutamine => D-Glucosamine 6-phosphate. L-Glutamine + D-Fructose 6-phosphate <=> L-Glutamate + D-Glucosamine 6-phosphate (R00768, EC 2.6.1.16). Catalysed by glutamine---fructose-6-phosphate transaminase (isomerizing): glmS (EJ103_16380).
* (S)-1-Pyrroline-5-carboxylate <=> L-Glutamate. (S)-1-Pyrroline-5-carboxylate + NAD+ + 2 H2O <=> L-Glutamate + NADH + H+ (R00707, EC 1.2.1.88). Catalysed by RHH-type transcriptional regulator, proline utilization regulon repressor / proline dehydrogenase / delta 1-pyrroline-5-carboxylate dehydrogenase: putA (EJ103_04185).
* (S)-1-Pyrroline-5-carboxylate <=> L-Glutamate. (S)-1-Pyrroline-5-carboxylate + NADP+ + 2 H2O <=> L-Glutamate + NADPH + H+ (R00708, EC 1.2.1.88). Catalysed by RHH-type transcriptional regulator, proline utilization regulon repressor / proline dehydrogenase / delta 1-pyrroline-5-carboxylate dehydrogenase: putA.
* Pyruvate => L-Alanine. L-Alanine + NAD+ + H2O <=> Pyruvate + Ammonia + NADH + H+ (R00396, EC 1.4.1.1). Catalysed by alanine dehydrogenase: ald (EJ103_09075).
* 2-Oxosuccinamate => Oxaloacetate. 2-Oxosuccinamate + H2O <=> Oxaloacetate + Ammonia (R00348, EC 3.5.1.3). Catalysed by omega-amidase: EJ103_15975.
* L-Aspartate <=> Oxaloacetate. L-Aspartate + 2-Oxoglutarate <=> Oxaloacetate + L-Glutamate (R00355, EC 2.6.1.1). Catalysed by aspartate aminotransferase: EJ103_05050.
* L-Aspartate <=> L-Asparagine. ATP + L-Aspartate + L-Glutamine + H2O <=> AMP + Diphosphate + L-Asparagine + L-Glutamate (R00578, EC 6.3.5.4). Catalysed by asparagine synthase (glutamine-hydrolysing): EJ103_07940.
